serinebiosynthesis in an organism or community that the file does not name
Subsystem of Core_model_1_0_0_alpha (Subasree514/Flux_Simulations), a genome-scale metabolic model of an organism or community that the file does not name. It holds 3 reactions.

reaction | equation | compartment | EC | gene rule | PMID
PGLYCDEHYDROG-RXN:Phosphoglycerate dehydrogenase | NAD + 3-Phosphoglycerate <-> H+ + NADH + 3-P-HYDROXYPYRUVATE | plastid | 1.1.1.95 | - | -
PSERTRANSAM-RXN:Phosphoserine aminotransferase | L-Glutamate + 3-P-HYDROXYPYRUVATE <-> 3-P-SERINE + 2-KETOGLUTARATE | plastid | 2.6.1.52 | - | -
RXN0-5114:NIL | 3-P-SERINE + H2O -> L-Serine + Pi | plastid | 3.1.3.3 | - | -